A KEGG organism pathway
Organism: Bordetella bronchiseptica MO149 (Prokaryotes > Bacteria > Betaproteobacteria > Bordetella)
Genes are placed on KEGG's reference pathway by orthology. The organism may not use every step.

## Reaction sequence 1 (genes listed for only part of it)
1) Sulfate <=> Adenylyl sulfate. ATP + Sulfate <=> Diphosphate + Adenylyl sulfate (R00529, EC 2.7.7.4). Catalysed by sulfate adenylyltransferase subunit 1: cysN (BN115_3235); sulfate adenylyltransferase subunit 2: cysD (BN115_3236).
2) Adenylyl sulfate => 3'-Phosphoadenylyl sulfate. Reaction R00509. No gene is listed for this step.
3) 3'-Phosphoadenylyl sulfate => Sulfite. Thioredoxin + 3'-Phosphoadenylyl sulfate <=> Thioredoxin disulfide + Sulfite + Adenosine 3',5'-bisphosphate (R02021, EC 1.8.4.8). Catalysed by phosphoadenosine phosphosulfate reductase: cysH (BN115_3237).
4) Sulfite <=> Hydrogen sulfide. Hydrogen sulfide + 3 NADP+ + 3 H2O <=> Sulfite + 3 NADPH + 3 H+ (R00858, EC 1.8.1.2). Catalysed by sulfite reductase (NADPH) flavoprotein alpha-component: BN115_1868; sulfite reductase (NADPH) hemoprotein beta-component: cysI (BN115_0382).

## Further reactions
- 3-(Methylthio)propanoyl-CoA => 3-(Methylthio)acryloyl-CoA. 3-(Methylthio)propanoyl-CoA + Acceptor <=> 3-(Methylthio)acryloyl-CoA + Reduced acceptor (R11130, EC 1.3.99.41). Catalysed by 3-(methylsulfanyl)propanoyl-CoA dehydrogenase: BN115_3243, BN115_1072.
- L-Serine => O-Acetyl-L-serine. L-Serine + Acetyl-CoA <=> O-Acetyl-L-serine + CoA (R00586, EC 2.3.1.30). Catalysed by serine O-acetyltransferase: srpH (BN115_1704).
- Thiosulfate => Sulfite. Thiosulfate + Cyanide ion <=> Sulfite + Thiocyanate (R01931, EC 2.8.1.1). Catalysed by thiosulfate/3-mercaptopyruvate sulfurtransferase: BN115_3139.
- Tetrathionate => Thiosulfate. Tetrathionate + 2 e- <=> 2 Thiosulfate (R10150). Catalysed by tetrathionate reductase subunit A: ttrA (BN115_1199); tetrathionate reductase subunit B: ttrB (BN115_1201); tetrathionate reductase subunit C: ttrC (BN115_1200).
- L-Homoserine => O-Succinyl-L-homoserine. Succinyl-CoA + L-Homoserine <=> CoA + O-Succinyl-L-homoserine (R01777, EC 2.3.1.46). Catalysed by homoserine O-acetyltransferase/O-succinyltransferase: metX (BN115_4231).
- Alkanesulfonate => Sulfite. Alkanesulfonate + Reduced FMN + Oxygen <=> Aldehyde + FMN + Sulfite + H2O (R07210, EC 1.14.14.5). Catalysed by FMN reductase: BN115_0616.
- Methanesulfonic acid => Sulfite. Methanesulfonic acid + NADH + H+ + Oxygen <=> Formaldehyde + NAD+ + Sulfite + H2O (R09513, EC 1.14.13.111). Catalysed by toluene monooxygenase electron transfer component: BN115_0501; methanesulfonate monooxygenase subunit alpha: BN115_0496; methanesulfonate monooxygenase subunit beta: BN115_0497.
- Methanesulfonic acid => Sulfite. Methanesulfonic acid + Reduced FMN + Oxygen <=> FMN + Sulfite + H2O + Formaldehyde (R10206, EC 1.14.14.34, 1.14.14.5). Catalysed by FMN reductase: BN115_0616.

## Other genes on the map
- sbp (BN115_3241): sulfate-binding protein precursor [K23163]
- cysU (BN115_3240): sulfate transport system permease protein [K02046]
- cysW (BN115_3239): sulfate transport system permease protein [K02047]
- cysA (BN115_3238): sulfate transport ATP-binding protein [K02045; EC 7.3.2.3]
- BN115_0087: periplasmic solute-binding protein [K15551]
- BN115_0088: ABC transport system permease protein [K15552]
- BN115_2662: putative exported protein [K15553]
- BN115_1022: putative substrate binding component of ABC transporter [K15553]
- BN115_1401: putative exported protein [K15553]
- BN115_4618: putative exported protein [K15553]
- BN115_0972: putative exported protein [K15553]
- BN115_4653: putative periplasmic protein [K15553]
- BN115_1020: putative permease component of ABC transporter [K15554]
- BN115_2660: permease component of ABC transporter [K15554]
- BN115_4651: ABC transporter permease protein [K15554]
- BN115_0973: probable transmembrane permease ABC transporter protein [K15554]
- BN115_1403: probable transmembrane permease ABC transporter protein [K15554]
- BN115_4620: ABC transporter, permease component [K15554]
- BN115_1021: ATP-binding component of ABC transporter [K15555; EC 7.6.2.14]
- BN115_4652: ABC transporter ATP-binding protein [K15555; EC 7.6.2.14]
- BN115_2661: ATP-binding component of ABC transporter [K15555; EC 7.6.2.14]
- BN115_4619: ABC-transporter, ATP-binding component [K15555; EC 7.6.2.14]
- BN115_0974: ATP-binding ABC transporter protein [K15555; EC 7.6.2.14]
- BN115_1402: probable ATP-binding ABC transporter protein [K15555; EC 7.6.2.14]

The pathway described above: Sulfur metabolism - Bordetella bronchiseptica MO149
KEGG pathway bbm00920
Class: Metabolism > Energy metabolism

Sulfur is an essential element for life and the metabolism of organic sulfur compounds plays an important role in the global sulfur cycle. Sulfur occurs in various oxidation states ranging from +6 in sulfate to -2 in sulfide (H2S). Sulfate reduction can occur in both an energy consuming assimilatory pathway and an energy producing dissimilatory pathway. The assimilatory pathway, which is found in a wide range of organisms, produces reduced sulfur compounds for the biosynthesis of S-containing amino acids and does not lead to direct excretion of sulfide. In the dissimilatory pathway, which is restricted to obligatory anaerobic bacterial and archaeal lineages, sulfate (or sulfur) is the terminal electron acceptor of the respiratory chain producing large quantities of inorganic sulfide. Both pathways start from the activation of sulfate by reaction with ATP to form adenylyl sulfate (APS). In the assimilatory pathway APS is converted to 3'-phosphoadenylyl sulfate (PAPS) and then reduced to sulfite, and sulfite is further reduced to sulfide by the assimilatory sulfite reductase. In the dissimilatory pathway APS is directly reduced to sulfite, and sulfite is further reduced to sulfide by the dissimilatory sulfite reductase. The capacity for oxidation of sulfur is quite widespread among bacteria and archaea, comprising phototrophs and chemolithoautotrophs. The SOX (sulfur-oxidation) system is a well-known sulfur oxidation pathway and is found in both photosynthetic and non-photosynthetic sulfur-oxidizing bacteria. Green sulfur bacteria and purple sulfur bacteria carry out anoxygenic photosynthesis with reduced sulfur compounds such as sulfide and elemental sulfur, as well as thiosulfate (in some species with the SOX system), as the electron donor for photoautotrophic growth. In some chemolithoautotrophic sulfur oxidizers (such as Thiobacillus denitrificans), it has been suggested that dissimilatory sulfur reduction enzymes operate in the reverse direction, forming a sulfur oxidation pathway from sulfite to APS and then to sulfate.
